AGORA2 Enterococcus faecium UAA723: CoA synthesis
Organism: Enterococcus faecium UAA723
9 reactions and 10 genes.

reaction | equation | compartment | EC | gene rule | PMID
acyl-carrier protein synthase | apoprotein + CoA => acyl carrier protein + H+ + adenosine 3,5-bismonophosphate(4-) | cytosol | 2.7.8.7 | SKG_RS04480 | -
2-dehydropantoate 2-reductase | 2-Dehydropantoate + H+ + NADPH => NADP+ + (R)-Pantoate | cytosol | 1.1.1.169 | 1157461.3.339.peg or 1157461.3.948.peg | -
Pantothenate Kinase | ATP + (R)-Pantothenate => D-4-Phosphopantothenate + ADP + H+ | cytosol | 2.7.1.33 | 1157461.3.77_7.peg | -
Phosphopantothenate-Cysteine Ligase | D-4-Phosphopantothenate + ATP + L-cysteine => N-((R)-4-Phosphopantothenoyl)-L-cysteine + AMP + H+ + Diphosphate | cytosol | 6.3.2.-, 6.3.2.5 | SKG_RS09420 or SKG_RS09425 | -
Phosphopantothenoylcysteine Decarboxylase | N-((R)-4-Phosphopantothenoyl)-L-cysteine + H+ => CO2 + Pantetheine 4-phosphate | cytosol | 4.1.1.36 | 1157461.3.989.peg | -
Phosphopantetheine Adenylyltransferase (Ec 2.7.7.3) | ATP + H+ + Pantetheine 4-phosphate => Dephospho-CoA + Diphosphate | cytosol | - | 1157461.3.2167_15.peg | -
Dephospho Coenzyme A Kinase | ATP + Dephospho-CoA => ADP + CoA + H+ | cytosol | 2.7.1.24 | 1157461.3.1803_12.peg | -
ATP:Pantothenate 4-Phosphotransferase | ATP + pantetheine <=> ADP + H+ + Pantetheine 4-phosphate | cytosol | 2.7.1.33 | 1157461.3.77_7.peg | -
(R)-4-Phosphopantothenate:L-Cysteine Ligase Ec:6.3.2.5 | D-4-Phosphopantothenate + CTP + L-cysteine => N-((R)-4-Phosphopantothenoyl)-L-cysteine + CMP + H+ + Diphosphate | cytosol | 6.3.2.5 | 1157461.3.990.peg | -

Genes: SKG_RS04480, 1157461.3.1803_12.peg, 1157461.3.339.peg, 1157461.3.948.peg, 1157461.3.77_7.peg, 1157461.3.989.peg, SKG_RS09420, SKG_RS09425, 1157461.3.2167_15.peg, 1157461.3.990.peg